One subsystem of 547043.6.PATRIC.KEGGprot.bhi (csbl/cdifficile_diet_interactions), a genome-scale metabolic model of an organism or community that the file does not name: 3 reactions and 4 genes.
The model file names no subsystems; reactions are grouped by the subsystem or pathway that their identifiers have in BiGG, VMH, KEGG or MetaCyc, so a group may be only a fragment of its pathway.
Identifiers like bpsc:BBPC_1348 are KEGG genes, often of other species, which seem to stand in for this genome's matching genes.

reaction | equation | compartment | EC | gene rule | PMID
Glutamate Racemase | L-Glutamate <-> D-Glutamate | cytosol | 5.1.1.3 | bpsc:BBPC_1348 | -
UDP-N-acetylmuramoyl-L-alanine:D-glutamate ligase(ADP-forming) | UDP-N-acetylmuramoyl-L-alanine + ATP + D-Glutamate -> UDP-N-acetylmuramoyl-L-alanyl-D-glutamate + ADP + Phosphate + H+ | cytosol | 6.3.2.9 | bpsc:BBPC_1270 or iod:EJO50_15065 | -
UDP-N-acetylmuramate:L-alanine ligase (ADP-forming) | L-Alanine + UDP-MurNAc + ATP -> UDP-N-acetylmuramoyl-L-alanine + ADP + Phosphate + H+ | cytosol | 6.3.2.8 | bpsc:BBPC_1267 | -

Genes: bpsc:BBPC_1348, bpsc:BBPC_1267, bpsc:BBPC_1270, iod:EJO50_15065

Subsystem: D-Glutamine and D-glutamate metabolism